Cardiolipin Biosynthesis CL(i-14:0/i-12:0/a-17:0/i-13:0) (SMP0061708, PW062660)

Organism: Homo sapiens
Category: Metabolite Pathway / Disease

Summary:
Cardiolipin (CL) is an important component of the inner mitochondrial membrane where it constitutes about 20% of the total lipid composition. It is essential for the optimal function of numerous enzymes that are involved in mitochondrial energy metabolism. (Wikipedia) Cardiolipin biosynthesis occurs mainly in the mitochondria, but there also exists an alternative synthesis route for CDP-diacylglycerol that takes place in the endoplasmic reticulum. This second route may supplement this pathway. All membrane-localized enzymes are coloured dark green in the image. First, dihydroxyacetone phosphate (or glycerone phosphate) from glycolysis is used by the cytosolic enzyme glycerol-3-phosphate dehydrogenase [NAD(+)] to synthesize sn-glycerol 3-phosphate. Second, the mitochondrial outer membrane enzyme glycerol-3-phosphate acyltransferase esterifies an acyl-group to the sn-1 position of sn-glycerol 3-phosphate to form 1-acyl-sn-glycerol 3-phosphate (lysophosphatidic acid or LPA). Third, the enzyme 1-acyl-sn-glycerol-3-phosphate acyltransferase converts LPA into phosphatidic acid (PA or 1,2-diacyl-sn-glycerol 3-phosphate) by esterifying an acyl-group to the sn-2 position of the glycerol backbone. PA is then transferred to the inner mitochondrial membrane to continue cardiolipin synthesis. Fourth, magnesium-dependent phosphatidate cytidylyltransferase catalyzes the conversion of PA into CDP-diacylglycerol. Fifth, CDP-diacylglycerol--glycerol-3-phosphate 3-phosphatidyltransferase synthesizes phosphatidylglycerophosphate (PGP). Sixth, phosphatidylglycerophosphatase and protein-tyrosine phosphatase dephosphorylates PGP to form phosphatidylglycerol (PG). Last, cardiolipin synthase catalyzes the synthesis of cardiolipin by transferring a phosphatidyl group from a second CDP-diacylglycerol to PG. It requires a divalent metal cation cofactor. Newly synthesized cardiolipins undergo remodeling, a process carried out by the enzyme tafazzin. A mutated tafazzin gene disrupts this post-synthetic remodeling and causes Barth syndrome (BTHS), an X-linked human disease (PMID: 16973164). BTHS patients seem to lack acyl specificity and consequently, many potential cardiolipin species can exist (PMID: 16226238).

Reactions and transport:
1. NADH + Dihydroxyacetone phosphate + Hydrogen Ion => NAD + Glycerol 3-phosphate; catalyst: Glycerol-3-phosphate dehydrogenase [NAD(+)], cytoplasmic (GPD1)
2. Isotetradecanoyl-CoA + Glycerol 3-phosphate => Coenzyme A + LPA(i-14:0/0:0); catalyst: Glycerol-3-phosphate acyltransferase 1, mitochondrial (GPAM)
3. LPA(i-14:0/0:0) + Isododecanoyl-CoA => Coenzyme A + PA(i-14:0/i-12:0); catalyst: 1-acyl-sn-glycerol-3-phosphate acyltransferase epsilon (AGPAT5)
4. PA(i-14:0/i-12:0) + Cytidine triphosphate => CDP-DG(i-14:0/i-12:0) + Pyrophosphate; catalyst: Phosphatidate cytidylyltransferase 2 (CDS2); EC 2.7.7.41
5. CDP-DG(i-14:0/i-12:0) + Glycerol 3-phosphate => Cytidine monophosphate + PGP(i-14:0/i-12:0); catalyst: CDP-diacylglycerol--glycerol-3-phosphate 3-phosphatidyltransferase, mitochondrial (PGS1); EC 2.7.8.5
6. Water + PGP(i-14:0/i-12:0) => PG(i-14:0/i-12:0) + Phosphate; catalyst: Phosphatidylglycerophosphatase and protein-tyrosine phosphatase 1 (PTPMT1)
7. PG(i-14:0/i-12:0) + CDP-DG(a-17:0/i-13:0) => Cytidine monophosphate + CL(i-14:0/i-12:0/a-17:0/i-13:0); catalyst: Cardiolipin synthase (CRLS1)

Linked pathways:
Glycolysis via Dihydroxyacetone phosphate

Proteins:
Phosphatidate cytidylyltransferase 2 (CDS2, O95674); Cardiolipin synthase (CRLS1, Q9UJA2); CDP-diacylglycerol--glycerol-3-phosphate 3-phosphatidyltransferase, mitochondrial (PGS1, Q32NB8); Glycerol-3-phosphate acyltransferase 1, mitochondrial (GPAM, Q9HCL2); Glycerol-3-phosphate dehydrogenase [NAD(+)], cytoplasmic (GPD1, P21695); Phosphatidylglycerophosphatase and protein-tyrosine phosphatase 1 (PTPMT1, Q8WUK0); 1-acyl-sn-glycerol-3-phosphate acyltransferase epsilon (AGPAT5, Q9NUQ2)

Metabolites:
CDP-DG(a-17:0/i-13:0); CDP-DG(i-14:0/i-12:0); CL(i-14:0/i-12:0/a-17:0/i-13:0); Coenzyme A; Cytidine monophosphate; Cytidine triphosphate; Dihydroxyacetone phosphate; Glycerol 3-phosphate; Hydrogen Ion; Isododecanoyl-CoA; Isotetradecanoyl-CoA; LPA(i-14:0/0:0); NAD; NADH; PA(i-14:0/i-12:0); PG(i-14:0/i-12:0); PGP(i-14:0/i-12:0); Phosphate; Pyrophosphate; Water

References:
PMID 16678169, PMID 21173190, PMID 22409430, PMID 18238778, PMID 16460752, PMID 24549054, PMID 7772607, PMID 14702039, PMID 17974005